De Novo Triacylglycerol Biosynthesis TG(22:1(13Z)/18:2(9Z,12Z)/22:5(4Z,7Z,10Z,13Z,16Z)) (SMP0023616, PW024491)

Organism: Homo sapiens
Category: Metabolic

Summary
A triglyceride (TG, triacylglycerol, TAG, or triacylglyceride) is an ester derived from glycerol and three fatty acids. Triglycerides are the main constituents of body fat in humans and other animals, as well as vegetable fat. They are also present in the blood to enable the bidirectional transference of adipose fat and blood glucose from the liver, and are a major component of human skin oils. (Wikipedia) De novo biosynthesis of triglycerides is also known as the phosphatidic acid pathway, and it is mainly associated with the liver and adipose tissue. All membrane-localized enzymes are coloured dark green in the image. First, dihydroxyacetone phosphate (or glycerone phosphate) from glycolysis is used by the cytosolic enzyme glycerol-3-phosphate dehydrogenase [NAD(+)] to synthesize sn-glycerol 3-phosphate. Second, the mitochondrial outer membrane enzyme glycerol-3-phosphate acyltransferase esterifies an acyl-group to the sn-1 position of sn-glycerol 3-phosphate to form 1-acyl-sn-glycerol 3-phosphate (lysophosphatidic acid or LPA). The next three steps are localized to the endoplasmic reticulum membrane. The enzyme 1-acyl-sn-glycerol-3-phosphate acyltransferase converts LPA into phosphatidic acid (1,2-diacyl-sn-glycerol 3-phosphate) by esterifying an acyl-group to the sn-2 position of the glycerol backbone. Next, magnesium-dependent phosphatidate phosphatase catalyzes the conversion of phosphatidic acid into diacylglycerol. Last, the enzyme diacylglycerol O-acyltransferase synthesizes triacylglycerol from diacylglycerol and a fatty acyl-CoA.

Reactions and transport
1. NADH + Dihydroxyacetone phosphate + Hydrogen Ion => NAD + Glycerol 3-phosphate; enzyme: Glycerol-3-phosphate dehydrogenase [NAD(+)], cytoplasmic (GPD1)
2. Glycerol 3-phosphate + Erucoyl-CoA => Coenzyme A + LPA(22:1(13Z)/0:0); enzyme: Glycerol-3-phosphate acyltransferase 1, mitochondrial (GPAM)
3. Linoleoyl-CoA + LPA(22:1(13Z)/0:0) => Coenzyme A + PA(22:1(13Z)/18:2(9Z,12Z)); enzyme: 1-acyl-sn-glycerol-3-phosphate acyltransferase alpha (AGPAT1)
4. Water + PA(22:1(13Z)/18:2(9Z,12Z)) => DG(22:1(13Z)/18:2(9Z,12Z)/0:0) + Phosphate; enzyme: Phosphatidate phosphatase LPIN1 (LPIN1)
5. DG(22:1(13Z)/18:2(9Z,12Z)/0:0) + Osbondoyl-CoA => Coenzyme A + TG(22:1(13Z)/18:2(9Z,12Z)/22:5(4Z,7Z,10Z,13Z,16Z)); enzyme: Diacylglycerol O-acyltransferase 1 (DGAT1)

Linked pathways
Glycolysis via Dihydroxyacetone phosphate

Proteins
Glycerol-3-phosphate acyltransferase 1, mitochondrial (GPAM, Q9HCL2); Glycerol-3-phosphate dehydrogenase [NAD(+)], cytoplasmic (GPD1, P21695); 1-acyl-sn-glycerol-3-phosphate acyltransferase alpha (AGPAT1, Q99943); Diacylglycerol O-acyltransferase 1 (DGAT1, O75907); Phosphatidate phosphatase LPIN1 (LPIN1, Q14693)

Metabolites
Coenzyme A; DG(22:1(13Z)/18:2(9Z,12Z)/0:0); Dihydroxyacetone phosphate; Erucoyl-CoA; Glycerol 3-phosphate; Hydrogen Ion; LPA(22:1(13Z)/0:0); Linoleoyl-CoA; NAD; NADH; Osbondoyl-CoA; PA(22:1(13Z)/18:2(9Z,12Z)); Phosphate; TG(22:1(13Z)/18:2(9Z,12Z)/22:5(4Z,7Z,10Z,13Z,16Z)); Water

References
PMID 18238778, PMID 21873652, PMID 16214399, PMID 8944226, PMID 24549054, PMID 7772607, PMID 14702039, PMID 17974005